A KEGG organism pathway
Organism: Xanthomonas hortorum (Prokaryotes > Bacteria > other Gammaproteobacteria > Xanthomonas) (part 2 of 2)
Derived from the reference map by orthology, which does not show that the pathway is active here.

Reaction sequence 13 (genes listed for only part of it):
2) 4-Hydroxybenzoate + all-trans-Polyprenyl diphosphate => 4-Hydroxy-3-polyprenylbenzoate. all-trans-Polyprenyl diphosphate + 4-Hydroxybenzoate <=> 4-Hydroxy-3-polyprenylbenzoate + Diphosphate (R05000, EC 2.5.1.39). Catalysed by 4-hydroxybenzoate polyprenyltransferase: XJ27_17765.
3) 4-Hydroxy-3-polyprenylbenzoate => 2-Polyprenylphenol. Reaction R04985. No gene is listed for this step.
4) 2-Polyprenylphenol => 2-Polyprenyl-6-hydroxyphenol. Reaction R08768. No gene is listed for this step.
5) 2-Polyprenyl-6-hydroxyphenol => 2-Polyprenyl-6-methoxyphenol. 2-Polyprenyl-6-hydroxyphenol + S-Adenosyl-L-methionine <=> 2-Polyprenyl-6-methoxyphenol + S-Adenosyl-L-homocysteine (R08769, EC 2.1.1.222). Catalysed by 2-polyprenyl-6-hydroxyphenyl methylase / 3-demethylubiquinone-9 3-methyltransferase: XJ27_05470.
6) 2-Polyprenyl-6-methoxyphenol => 2-Methoxy-6-all-trans-polyprenyl-1,4-benzoquinol. 2-Polyprenyl-6-methoxyphenol + Oxygen <=> 2-Methoxy-6-all-trans-polyprenyl-1,4-benzoquinol + H2O (R12658, EC 1.14.13.-). Catalysed by 2-octaprenyl-6-methoxyphenol hydroxylase: XJ27_11035.
7) 2-Methoxy-6-all-trans-polyprenyl-1,4-benzoquinol => 5-Methoxy-2-methyl-3-(all-trans-polyprenyl)benzene-1,4-diol. S-Adenosyl-L-methionine + 2-Methoxy-6-all-trans-polyprenyl-1,4-benzoquinol <=> S-Adenosyl-L-homocysteine + 5-Methoxy-2-methyl-3-(all-trans-polyprenyl)benzene-1,4-diol (R09737, EC 2.1.1.201). Catalysed by demethylmenaquinone methyltransferase / 2-methoxy-6-polyprenyl-1,4-benzoquinol methylase: XJ27_19335.
8) 5-Methoxy-2-methyl-3-(all-trans-polyprenyl)benzene-1,4-diol => 3-Demethylubiquinol. 5-Methoxy-2-methyl-3-(all-trans-polyprenyl)benzene-1,4-diol + Reduced acceptor + Oxygen <=> 3-Demethylubiquinol + Acceptor + H2O (R12067, EC 1.14.99.60). Catalysed by 3-demethoxyubiquinol 3-hydroxylase: XJ27_11030; 3-demethoxyubiquinol 3-hydroxylase: XJ27_18345.
9) 3-Demethylubiquinol => Ubiquinol. S-Adenosyl-L-methionine + 3-Demethylubiquinol <=> S-Adenosyl-L-homocysteine + Ubiquinol (R12657, EC 2.1.1.64). Catalysed by 2-polyprenyl-6-hydroxyphenyl methylase / 3-demethylubiquinone-9 3-methyltransferase: XJ27_05470.

Reaction sequence 14 (genes listed for only part of it):
1) L-Tryptophan => L-Formylkynurenine. L-Tryptophan + Oxygen <=> L-Formylkynurenine (R00678, EC 1.13.11.11). Catalysed by tryptophan 2,3-dioxygenase: XJ27_17885.
2) L-Formylkynurenine => L-Kynurenine. Reaction R01959. No gene is listed for this step.
3) L-Kynurenine => 3-Hydroxy-L-kynurenine. L-Kynurenine + Oxygen + NADPH + H+ <=> 3-Hydroxy-L-kynurenine + NADP+ + H2O (R01960, EC 1.14.13.9). Catalysed by kynurenine 3-monooxygenase: XJ27_01345.
4) 3-Hydroxy-L-kynurenine => 3-Hydroxyanthranilate. 3-Hydroxy-L-kynurenine + H2O <=> 3-Hydroxyanthranilate + L-Alanine (R02668, EC 3.7.1.3). Catalysed by kynureninase: XJ27_01350.
5) 3-Hydroxyanthranilate => 2-Amino-3-carboxymuconate semialdehyde. 3-Hydroxyanthranilate + Oxygen <=> 2-Amino-3-carboxymuconate semialdehyde (R02665, EC 1.13.11.6). Catalysed by 3-hydroxyanthranilate 3,4-dioxygenase: XJ27_01360.
6) 2-Amino-3-carboxymuconate semialdehyde => Quinolinate. Quinolinate + H2O <=> 2-Amino-3-carboxymuconate semialdehyde (R04293). Non-enzymatic.
7) Quinolinate => Nicotinate D-ribonucleotide. Nicotinate D-ribonucleotide + Diphosphate + CO2 <=> Quinolinate + 5-Phospho-alpha-D-ribose 1-diphosphate (R03348, EC 2.4.2.19). Catalysed by nicotinate-nucleotide pyrophosphorylase (carboxylating): XJ27_07040.
8) Nicotinate D-ribonucleotide => Deamino-NAD+. ATP + Nicotinate D-ribonucleotide <=> Diphosphate + Deamino-NAD+ (R03005, EC 2.7.7.18). Catalysed by nicotinate-nucleotide adenylyltransferase: XJ27_07570.
9) Deamino-NAD+ => NAD+. ATP + Deamino-NAD+ + L-Glutamine + H2O <=> AMP + Diphosphate + NAD+ + L-Glutamate (R00257, EC 6.3.5.1). Catalysed by NAD+ synthase (glutamine-hydrolysing): XJ27_21045.

Reaction sequence 15:
1) L-Glutamine => Carbamoyl phosphate. 2 ATP + L-Glutamine + HCO3- + H2O <=> 2 ADP + Orthophosphate + L-Glutamate + Carbamoyl phosphate (R00575, EC 6.3.5.5). Catalysed by carbamoyl-phosphate synthase large subunit: XJ27_02840; carbamoyl-phosphate synthase small subunit: XJ27_02830.
2) Carbamoyl phosphate => N-Carbamoyl-L-aspartate. Carbamoyl phosphate + L-Aspartate <=> Orthophosphate + N-Carbamoyl-L-aspartate (R01397, EC 2.1.3.2). Catalysed by aspartate carbamoyltransferase catalytic subunit: XJ27_01640.
3) N-Carbamoyl-L-aspartate => (S)-Dihydroorotate. (S)-Dihydroorotate + H2O <=> N-Carbamoyl-L-aspartate (R01993, EC 3.5.2.3). Catalysed by dihydroorotase: XJ27_05395.
4) (S)-Dihydroorotate => Orotate. (S)-Dihydroorotate + Quinone <=> Orotate + Hydroquinone (R01868, EC 1.3.5.2). Catalysed by dihydroorotate dehydrogenase: XJ27_02425.
5) Orotate + 5-Phospho-alpha-D-ribose 1-diphosphate => Orotidine 5'-phosphate. Orotidine 5'-phosphate + Diphosphate <=> Orotate + 5-Phospho-alpha-D-ribose 1-diphosphate (R01870, EC 2.4.2.10). Catalysed by orotate phosphoribosyltransferase: XJ27_13545.
6) Orotidine 5'-phosphate => UMP. Orotidine 5'-phosphate <=> UMP + CO2 (R00965, EC 4.1.1.23). Catalysed by orotidine-5'-phosphate decarboxylase: XJ27_14995.

Reaction sequence 16 (genes listed for only part of it):
1) Sulfur-carrier protein => Adenylyl-[sulfur-carrier protein]. Reaction R07459. No gene is listed for this step.
2) Adenylyl-[sulfur-carrier protein] => Thiocarboxy-[sulfur-carrier protein]. Reaction R07461. No gene is listed for this step.
3) New starting compound: L-Tyrosine => Iminoglycine. Reaction R10246. No gene is listed for this step.
4) 1-Deoxy-D-xylulose 5-phosphate + Iminoglycine + Thiocarboxy-[sulfur-carrier protein] => 2-[(2R,5Z)-2-Carboxy-4-methylthiazol-5(2H)-ylidene]ethyl phosphate. 1-Deoxy-D-xylulose 5-phosphate + Iminoglycine + Thiocarboxy-[sulfur-carrier protein] <=> 2-[(2R,5Z)-2-Carboxy-4-methylthiazol-5(2H)-ylidene]ethyl phosphate + Sulfur-carrier protein + 2 H2O (R10247, EC 2.8.1.10). Catalysed by thiazole synthase: XJ27_20840.
5) 2-[(2R,5Z)-2-Carboxy-4-methylthiazol-5(2H)-ylidene]ethyl phosphate => 2-(2-Carboxy-4-methylthiazol-5-yl)ethyl phosphate. Reaction R09977. No gene is listed for this step.
6) New starting compound: Aminoimidazole ribotide => 4-Amino-2-methyl-5-(phosphooxymethyl)pyrimidine. Aminoimidazole ribotide + S-Adenosyl-L-methionine <=> 4-Amino-2-methyl-5-(phosphooxymethyl)pyrimidine + 5'-Deoxyadenosine + L-Methionine + Formate + CO (R03472, EC 4.1.99.17). Catalysed by phosphomethylpyrimidine synthase: XJ27_20155.
7) 4-Amino-2-methyl-5-(phosphooxymethyl)pyrimidine => 4-Amino-5-hydroxymethyl-2-methylpyrimidine diphosphate. ATP + 4-Amino-2-methyl-5-(phosphooxymethyl)pyrimidine <=> ADP + 4-Amino-5-hydroxymethyl-2-methylpyrimidine diphosphate (R04509, EC 2.7.4.7). Catalysed by hydroxymethylpyrimidine/phosphomethylpyrimidine kinase: XJ27_02170.
8) 4-Amino-5-hydroxymethyl-2-methylpyrimidine diphosphate + 2-(2-Carboxy-4-methylthiazol-5-yl)ethyl phosphate => Thiamin monophosphate. 4-Amino-5-hydroxymethyl-2-methylpyrimidine diphosphate + 2-(2-Carboxy-4-methylthiazol-5-yl)ethyl phosphate <=> Thiamin monophosphate + Diphosphate + CO2 (R10712, EC 2.5.1.3). Catalysed by thiamine-phosphate pyrophosphorylase: XJ27_20315.
9) Thiamin monophosphate => Thiamin diphosphate. ATP + Thiamin monophosphate <=> ADP + Thiamin diphosphate (R00617, EC 2.7.4.16). Catalysed by thiamine-monophosphate kinase: XJ27_11600.

Reaction sequence 17 (genes listed for only part of it):
1) D-Erythrose 4-phosphate <=> 4-Phospho-D-erythronate. Reaction R01825. No gene is listed for this step.
2) 4-Phospho-D-erythronate <=> 2-Oxo-3-hydroxy-4-phosphobutanoate. Reaction R04210. No gene is listed for this step.
3) 2-Oxo-3-hydroxy-4-phosphobutanoate <=> O-Phospho-4-hydroxy-L-threonine. O-Phospho-4-hydroxy-L-threonine + 2-Oxoglutarate <=> 2-Oxo-3-hydroxy-4-phosphobutanoate + L-Glutamate (R05085, EC 2.6.1.52). Catalysed by phosphoserine aminotransferase: XJ27_00085.
4) O-Phospho-4-hydroxy-L-threonine => 2-Amino-3-oxo-4-phosphonooxybutyrate. O-Phospho-4-hydroxy-L-threonine + NAD+ <=> 2-Amino-3-oxo-4-phosphonooxybutyrate + NADH + H+ (R05681, EC 1.1.1.262). Catalysed by 4-hydroxythreonine-4-phosphate dehydrogenase: XJ27_11065.
5) 2-Amino-3-oxo-4-phosphonooxybutyrate => 3-Amino-2-oxopropyl phosphate. 2-Amino-3-oxo-4-phosphonooxybutyrate <=> 3-Amino-2-oxopropyl phosphate + CO2 (R07406, EC 1.1.1.262). Catalysed by 4-hydroxythreonine-4-phosphate dehydrogenase: XJ27_11065.
6) 3-Amino-2-oxopropyl phosphate => Pyridoxine phosphate. 3-Amino-2-oxopropyl phosphate + 1-Deoxy-D-xylulose 5-phosphate <=> Pyridoxine phosphate + Orthophosphate + 2 H2O (R05838, EC 2.6.99.2). Catalysed by pyridoxine 5-phosphate synthase: XJ27_15670.
7) Pyridoxine phosphate => Pyridoxal phosphate. Pyridoxine phosphate + Oxygen <=> Hydrogen peroxide + Pyridoxal phosphate (R00278, EC 1.4.3.5). Catalysed by pyridoxamine 5'-phosphate oxidase: XJ27_05790.

Reaction sequence 18 (genes listed for only part of it):
1) Tetrahydrofolate => 5,10-Methylenetetrahydrofolate. 5,10-Methylenetetrahydrofolate + Glycine + H2O <=> Tetrahydrofolate + L-Serine (R00945, EC 2.1.2.1). Catalysed by glycine hydroxymethyltransferase: glyA (XJ27_11655).
2) 5,10-Methylenetetrahydrofolate <=> 5,10-Methenyltetrahydrofolate. 5,10-Methylenetetrahydrofolate + NADP+ <=> 5,10-Methenyltetrahydrofolate + NADPH (R01220, EC 1.5.1.5). Catalysed by methylenetetrahydrofolate dehydrogenase (NADP+) / methenyltetrahydrofolate cyclohydrolase: XJ27_05035.
3) 5,10-Methenyltetrahydrofolate <=> 10-Formyltetrahydrofolate. 5,10-Methenyltetrahydrofolate + H2O <=> 10-Formyltetrahydrofolate + H+ (R01655, EC 3.5.4.9). Catalysed by methylenetetrahydrofolate dehydrogenase (NADP+) / methenyltetrahydrofolate cyclohydrolase: XJ27_05035.
4) 10-Formyltetrahydrofolate => Tetrahydrofolate. Reaction R00943. No gene is listed for this step.

Further reactions:
  1,4-Dihydroxy-2-naphthoyl-CoA => 1,4-Dihydroxy-2-naphthoate. 1,4-Dihydroxy-2-naphthoyl-CoA + H2O <=> 1,4-Dihydroxy-2-naphthoate + CoA (R07262, EC 3.1.2.28). Catalysed by 1,4-dihydroxy-2-naphthoyl-CoA hydrolase: XJ27_16665.
  Demethylmenaquinol => Menaquinol. Demethylmenaquinol + S-Adenosyl-L-methionine <=> Menaquinol + S-Adenosyl-L-homocysteine (R09736, EC 2.1.1.163). Catalysed by demethylmenaquinone methyltransferase / 2-methoxy-6-polyprenyl-1,4-benzoquinol methylase: XJ27_19335.
  Cob(II)yrinate a,c diamide => Adenosyl cobyrinate a,c diamide. 2 ATP + 2 Cob(II)yrinate a,c diamide + [Reduced NADPH---hemoprotein reductase] <=> 2 Triphosphate + 2 Adenosyl cobyrinate a,c diamide + [Oxidized NADPH---hemoprotein reductase] (R12184, EC 2.5.1.17). Catalysed by cob(I)alamin adenosyltransferase: XJ27_11045.
  Dimethylbenzimidazole => N1-(5-Phospho-alpha-D-ribosyl)-5,6-dimethylbenzimidazole. Nicotinate D-ribonucleotide + Dimethylbenzimidazole <=> Nicotinate + N1-(5-Phospho-alpha-D-ribosyl)-5,6-dimethylbenzimidazole + H+ (R04148, EC 2.4.2.21). Catalysed by nicotinate-nucleotide--dimethylbenzimidazole phosphoribosyltransferase: XJ27_21195.
  Coproporphyrin III => Fe-coproporphyrin III. Fe-coproporphyrin III + 2 H+ <=> Coproporphyrin III + Fe2+ (R11329, EC 4.99.1.9). Catalysed by protoporphyrin/coproporphyrin ferrochelatase: XJ27_14805.
  D-Glucose 1-phosphate => UDP-glucose. UTP + D-Glucose 1-phosphate <=> Diphosphate + UDP-glucose (R00289, EC 2.7.7.9). Catalysed by UTP--glucose-1-phosphate uridylyltransferase: XJ27_05050.
  UDP-glucose => UDP-glucuronate. UDP-glucose + H2O + 2 NAD+ <=> UDP-glucuronate + 2 NADH + 2 H+ (R00286, EC 1.1.1.22). Catalysed by UDPglucose 6-dehydrogenase: XJ27_01080.
  L-Gulonate => L-Gulono-1,4-lactone. L-Gulono-1,4-lactone + H2O <=> L-Gulonate (R02933, EC 3.1.1.17). Catalysed by gluconolactonase: XJ27_10960, XJ27_14895.
  Thiamin monophosphate => Thiamine. Thiamin monophosphate + H2O <=> Thiamine + Orthophosphate (R02135, EC 3.1.3.1). Catalysed by alkaline phosphatase: XJ27_07475.
  GTP => (8S)-3',8-Cyclo-7,8-dihydroguanosine 5'-triphosphate. GTP + S-Adenosyl-L-methionine + Reduced acceptor <=> (8S)-3',8-Cyclo-7,8-dihydroguanosine 5'-triphosphate + 5'-Deoxyadenosine + L-Methionine + Acceptor (R09394, EC 4.1.99.22). Catalysed by GTP 3',8-cyclase: XJ27_09700.
  Precursor Z => Molybdopterin. Precursor Z + 2 Thiocarboxy-[sulfur-carrier protein] <=> Molybdopterin + 2 Sulfur-carrier protein (R09395, EC 2.8.1.12). Catalysed by molybdopterin synthase catalytic subunit: XJ27_09685.
  Adenylated molybdopterin => Molybdoenzyme molybdenum cofactor. Adenylated molybdopterin + Molybdate <=> Molybdoenzyme molybdenum cofactor + AMP + H2O (R09735, EC 2.10.1.1). Catalysed by molybdopterin molybdotransferase: XJ27_03550, XJ27_03575.
  3-Aminopropanal => beta-Alanine. 3-Aminopropanal + NAD+ + H2O <=> beta-Alanine + NADH + H+ (R00904, EC 1.2.1.3). Catalysed by aldehyde dehydrogenase (NAD+): XJ27_10985.
  8-Amino-7-(carboxyamino)nonanoate => Dethiobiotin. 8-Amino-7-(carboxyamino)nonanoate + ATP <=> Dethiobiotin + ADP + Orthophosphate (R12934, EC 6.3.3.3). Catalysed by dethiobiotin synthetase: XJ27_12165.
  Phylloquinone => Phylloquinol. Phylloquinone + NADH + H+ <=> Phylloquinol + NAD+ (R03816, EC 1.6.5.2). Catalysed by NAD(P)H dehydrogenase (quinone): XJ27_16000; NAD(P)H dehydrogenase (quinone): XJ27_10750, XJ27_12670; NAD(P)H dehydrogenase (quinone): XJ27_17440.
  Heme => Heme O. Heme + H2O + trans,trans-Farnesyl diphosphate <=> Heme O + Diphosphate (R07411, EC 2.5.1.141). Catalysed by heme o synthase: XJ27_13430.
  Heme O => Heme A. Heme O + H2O + 2 Acceptor <=> Heme A + 2 Reduced acceptor (R07412, EC 1.17.99.9). Catalysed by heme a synthase: XJ27_13435.
  GTP => 7,8-Dihydroneopterin 3'-triphosphate. GTP + H2O <=> 7,8-Dihydroneopterin 3'-triphosphate + Formate (R00424, EC 3.5.4.16). Catalysed by GTP cyclohydrolase IA: XJ27_15145; GTP cyclohydrolase IB: XJ27_02315.
  7,8-Dihydroneopterin 3'-triphosphate => 6-Pyruvoyltetrahydropterin. 7,8-Dihydroneopterin 3'-triphosphate <=> 6-Pyruvoyltetrahydropterin + Triphosphate (R04286, EC 4.2.3.12). Catalysed by 6-pyruvoyltetrahydropterin/6-carboxytetrahydropterin synthase: XJ27_12155.
  4-Methyl-5-(2-phosphooxyethyl)thiazole + 4-Amino-5-hydroxymethyl-2-methylpyrimidine diphosphate => Thiamin monophosphate. 4-Amino-5-hydroxymethyl-2-methylpyrimidine diphosphate + 4-Methyl-5-(2-phosphooxyethyl)thiazole <=> Diphosphate + Thiamin monophosphate (R03223, EC 2.5.1.3). Catalysed by thiamine-phosphate pyrophosphorylase: XJ27_20315.
  Menaquinone => Menaquinol. Menaquinone + H+ + NADH <=> Menaquinol + NAD+ (R02964, EC 1.6.5.2). Catalysed by NAD(P)H dehydrogenase (quinone): XJ27_16000; NAD(P)H dehydrogenase (quinone): XJ27_10750, XJ27_12670; NAD(P)H dehydrogenase (quinone): XJ27_17440.
  NAD+ => NADP+. ATP + NAD+ <=> ADP + NADP+ (R00104, EC 2.7.1.23). Catalysed by NAD+ kinase: XJ27_01315.
  Dihydrofolate <=> Folate. Dihydrofolate + NAD+ <=> Folate + NADH + H+ (R02235, EC 1.5.1.3). Catalysed by dihydrofolate reductase: XJ27_11115.
  Folate => Tetrahydrofolate. Tetrahydrofolate + 2 NAD+ <=> Folate + 2 NADH + 2 H+ (R00937, EC 1.5.1.3). Catalysed by dihydrofolate reductase: XJ27_11115.
  Tetrahydrofolate <=> THF-L-glutamate. ATP + Tetrahydrofolate + L-Glutamate <=> ADP + Orthophosphate + THF-L-glutamate (R00942, EC 6.3.2.17). Catalysed by dihydrofolate synthase / folylpolyglutamate synthase: XJ27_10290.
  Folate => Tetrahydrofolate. Tetrahydrofolate + 2 NADP+ <=> Folate + 2 NADPH + 2 H+ (R00940, EC 1.5.1.3). Catalysed by dihydrofolate reductase: XJ27_11115.
  Dihydrofolate <=> Folate. Dihydrofolate + NADP+ <=> Folate + NADPH + H+ (R02236, EC 1.5.1.3). Catalysed by dihydrofolate reductase: XJ27_11115.
  UDP-glucuronate <=> UDP-D-galacturonate (R01385, EC 5.1.3.6). Catalysed by UDP-glucuronate 4-epimerase: XJ27_13570.
  4-Amino-5-hydroxymethyl-2-methylpyrimidine => 4-Amino-2-methyl-5-(phosphooxymethyl)pyrimidine. ATP + 4-Amino-5-hydroxymethyl-2-methylpyrimidine <=> ADP + 4-Amino-2-methyl-5-(phosphooxymethyl)pyrimidine (R03471, EC 2.7.1.49). Catalysed by hydroxymethylpyrimidine/phosphomethylpyrimidine kinase: XJ27_02170.
  Enzyme N6-(dihydrolipoyl)lysine <=> Enzyme N6-(lipoyl)lysine. Enzyme N6-(dihydrolipoyl)lysine + NAD+ <=> Enzyme N6-(lipoyl)lysine + NADH + H+ (R07618, EC 1.8.1.4). Catalysed by dihydrolipoyl dehydrogenase: XJ27_00990, XJ27_12380.
  Pyridoxal <=> Pyridoxal phosphate. ATP + Pyridoxal <=> ADP + Pyridoxal phosphate (R00174, EC 2.7.1.35). Catalysed by pyridoxine kinase: XJ27_00940.
  L-Methionine => S-Adenosyl-L-methionine. Orthophosphate + Diphosphate + S-Adenosyl-L-methionine <=> ATP + L-Methionine + H2O (R00177, EC 2.5.1.6). Catalysed by S-adenosylmethionine synthetase: XJ27_11290.
  Nicotinate => Nicotinate D-ribonucleotide. Nicotinate D-ribonucleotide + Diphosphate + ADP + Orthophosphate <=> Nicotinate + 5-Phospho-alpha-D-ribose 1-diphosphate + ATP + H2O + H+ (R01724, EC 6.3.4.21). Catalysed by nicotinate phosphoribosyltransferase: XJ27_11685.
  Cob(I)alamin => Cobamide coenzyme. ATP + Cob(I)alamin <=> Triphosphate + Cobamide coenzyme (R01492, EC 2.5.1.17). Catalysed by cob(I)alamin adenosyltransferase: XJ27_11045.
  Biopterin => Tetrahydrobiopterin. Tetrahydrobiopterin + 2 NADP+ <=> Biopterin + 2 NADPH + 2 H+ (R01812, EC 1.5.1.33). Catalysed by pteridine reductase: XJ27_19550.
  Pyridoxine <=> Pyridoxine phosphate. ATP + Pyridoxine <=> ADP + Pyridoxine phosphate (R01909, EC 2.7.1.35). Catalysed by pyridoxine kinase: XJ27_00940.
  3-(4-Hydroxyphenyl)pyruvate => Homogentisate. 3-(4-Hydroxyphenyl)pyruvate + Oxygen <=> Homogentisate + CO2 (R02521, EC 1.13.11.27). Catalysed by 4-hydroxyphenylpyruvate dioxygenase: XJ27_17865.
  Biopterin => 7,8-Dihydrobiopterin. 7,8-Dihydrobiopterin + NADP+ <=> Biopterin + NADPH + H+ (R12644, EC 1.5.1.33). Catalysed by pteridine reductase: XJ27_19550.
  7,8-Dihydrobiopterin => Tetrahydrobiopterin. Tetrahydrobiopterin + NADP+ <=> 7,8-Dihydrobiopterin + NADPH + H+ (R11765, EC 1.5.1.3, 1.5.1.33). Catalysed by dihydrofolate reductase: XJ27_11115; pteridine reductase: XJ27_19550.
  THF-polyglutamate <=> THF-polyglutamate. ATP + THF-polyglutamate(n) + L-Glutamate <=> ADP + Orthophosphate + THF-polyglutamate(n+1) (R04241, EC 6.3.2.17). Catalysed by dihydrofolate synthase / folylpolyglutamate synthase: XJ27_10290.

This pathway is Biosynthesis of cofactors - Xanthomonas hortorum.
KEGG pathway xhr01240

Modules complete in this genome:
  Riboflavin biosynthesis, plants and bacteria, GTP => riboflavin/FMN/FAD (M00125)
  Tetrahydrofolate biosynthesis, GTP => THF (M00126)
  Adenine ribonucleotide biosynthesis, IMP => ADP,ATP (M00049)
  Pyrimidine ribonucleotide biosynthesis, UMP => UDP/UTP,CDP/CTP (M00052)
  Glutathione biosynthesis, glutamate => glutathione (M00118)
  Pantothenate biosynthesis, valine/L-aspartate => pantothenate (M00119)
  Coenzyme A biosynthesis, pantothenate => CoA (M00120)
  Heme biosynthesis, plants and bacteria, glutamate => heme (M00121)
  Biotin biosynthesis, pimeloyl-ACP/CoA => biotin (M00123)
  Siroheme biosynthesis, glutamyl-tRNA => siroheme (M00846)
  Lipoic acid biosynthesis, plants and bacteria, octanoyl-ACP => dihydrolipoyl-E2/H (M00881)
